One subsystem of utex1 (iGEM-IISERP/Dry-Lab-2021), a genome-scale metabolic model of an organism or community that the file does not name: 8 reactions and 8 genes.
The model file names no subsystems; reactions are grouped by the subsystem or pathway that their identifiers have in BiGG, VMH, KEGG or MetaCyc, so a group may be only a fragment of its pathway.

1. (R)-3-Hydroxytetradecanoly-[acyl-carrier-protein]:UDP-N-acetyl-, EC 2.3.1.129
   UDP-N-acetylglucosamine + HMA ⇌ ACP + UDP-3-O-(beta-hydroxymyristoyl)-N-acetylglucosamine  (cytoplasm)
   Genes: M744_04405 and M744_12060

2. UDP-3-O-acetylglucosamine deacetylase, EC 3.5.1.-
   H2O + UDP-3-O-(beta-hydroxymyristoyl)-N-acetylglucosamine → Acetate + UDP-3-O-(beta-hydroxymyristoyl)-D-glucosamine  (cytoplasm)
   Genes: M744_12070

3. UDP-3-O-(3-hydroxymyristoyl)glucosamine acyltransferase, EC 2.3.1.-
   HMA + UDP-3-O-(beta-hydroxymyristoyl)-D-glucosamine → ACP + H+ + UDP-2,3-bis(3-hydroxytetradecanoyl)glucosamine  (cytoplasm)
   Genes: M744_09325

4. UDP-2,3-bis(3-hydroxytetradecanoyl)-beta-D-glucosamine:2,3-bis-(3-, EC 2.4.1.182
   UDP-2,3-bis(3-hydroxytetradecanoyl)glucosamine + Lipid X → UDP + Lipid A disaccharide  (cytoplasm)
   Genes: M744_12055

5. UDP-sugar hydrolase, EC 3.6.1.54
   H2O + UDP-2,3-bis(3-hydroxytetradecanoyl)glucosamine → UMP + Lipid X  (cytoplasm)

6. 2-Dehydro-3-deoxy-D-octonate-8-phosphate, EC 2.5.1.55
   H2O + Phosphoenolpyruvate + D-Arabinose5-phosphate → Phosphate + H+ + 3-Deoxy-D-manno-octulosonate8-phosphate  (cytoplasm)
   Genes: M744_04855

7. 3-Deoxy-D-manno-octulosonate-8-phosphate 8-phosphohydrolase, EC 3.1.3.45
   H2O + 3-Deoxy-D-manno-octulosonate8-phosphate → Phosphate + H+ + KDO  (cytoplasm)
   Genes: M744_04860

8. CTP:3-deoxy-D-manno-octulosonate cytidylyltransferase, EC 2.7.7.38
   CTP + KDO → PPi + CMP-KDO  (cytoplasm)
   Genes: M744_04850

Subsystem: Lipopolysaccharide biosynthesis